ROS detoxification in Staphylococcus aureus subsp aureus CM05
Subsystem of AGORA2 Staphylococcus aureus subsp aureus CM05, a genome-scale metabolic model of Staphylococcus aureus subsp aureus CM05, version 2.01. It holds 3 reactions and 8 genes.

- 2 H+ + 2 superoxide -> Hydrogen peroxide + O2 in the cytosol. Superoxide Dismutase (EC 1.15.1.1), encoded by (HMPREF1384_RS07985 or HMPREF1384_RS16190) or (HMPREF1384_RS07985 or HMPREF1384_RS16190).
- Hydrogen peroxide + Reduced thioredoxin -> 2 H2O + Oxidized thioredoxin in the cytosol. hydrogen peroxide reductase (thioredoxin) (EC 1.11.1.7), encoded by HMPREF1384_RS15580 or HMPREF1384_RS17480 or HMPREF1384_RS16695 or HMPREF1384_RS06110 or HMPREF1384_RS09860.
- 2 Hydrogen peroxide -> 2 H2O + O2 in the cytosol. Hydrogen-Peroxide:Hydrogen-Peroxide Oxidoreductase Ec:1.11.1.6, encoded by HMPREF1384_RS07180.

Genes: HMPREF1384_RS07985, HMPREF1384_RS16190, HMPREF1384_RS15580, HMPREF1384_RS17480, HMPREF1384_RS16695, HMPREF1384_RS06110, HMPREF1384_RS09860, HMPREF1384_RS07180